iCyp752 (Fxe/biomodels): Glycine, serine and threonine metabolism
Organism: an organism or community that the file does not name
13 reactions and 14 genes.
The model file names no subsystems; reactions are grouped by the subsystem or pathway that their identifiers have in BiGG, VMH, KEGG or MetaCyc, so a group may be only a fragment of its pathway.

1. ATP:L-aspartate 4-phosphotransferase (rxn00337), EC 2.7.2.4
   L-Aspartate + ATP ⇌ ADP + 4-Phospho-L-aspartate  (cytosol)
   Genes: PCC8801_1145

2. L-Aspartate-4-semialdehyde:NADP+ oxidoreductase (phosphorylating) (rxn01643), EC 1.2.1.11
   Phosphate + NADP + L-Aspartate4-semialdehyde ⇌ H+ + 4-Phospho-L-aspartate + NADPH  (cytosol)
   Genes: PCC8801_2926

3. L-Threonine:NAD+ oxidoreductase (rxn01068), EC 1.1.1.103
   NADH + H+ + L-2-Amino-acetoacetate → NAD + L-Threonine  (cytosol)
   Genes: PCC8801_2323

4. ATP:L-homoserine O-phosphotransferase (rxn01300), EC 2.7.1.39
   ATP + L-Homoserine → H+ + ADP + O-Phospho-L-homoserine  (cytosol)
   Genes: PCC8801_1871

5. O-Phospho-L-homoserine phospho-lyase (adding water) (rxn01069), EC 4.2.3.1
   H2O + O-Phospho-L-homoserine → H+ + Phosphate + L-Threonine  (cytosol)
   Genes: (PCC8801_1025) or (PCC8801_4028)

6. L-Homoserine:NADP+ oxidoreductase (rxn01302), EC 1.1.1.3
   NADP + L-Homoserine ⇌ H+ + L-Aspartate4-semialdehyde + NADPH  (cytosol)
   Genes: PCC8801_0799

7. D-Glycerate:NADP+ 2-oxidoreductase (rxn01011), EC 1.1.1.29
   NAD + Glycerate ⇌ NADH + H+ + Hydroxypyruvate  (cytosol)
   Genes: PCC8801_3049

8. ATP:(R)-glycerate 3-phosphotransferase (rxn01102), EC 2.7.1.31
   ATP + Glycerate ⇌ ADP + 3-Phosphoglycerate  (cytosol)
   Genes: PCC8801_1940

9. 3-Phospho-D-glycerate:NAD+ 2-oxidoreductase (rxn01101), EC 1.1.1.95
   NAD + 3-Phosphoglycerate ⇌ NADH + H+ + 3-Phosphonooxypyruvate  (cytosol)
   Genes: PCC8801_2377

10. L-Serine:pyruvate aminotransferase (rxn00422), EC 2.6.1.51
   Pyruvate + L-Serine → L-Alanine + Hydroxypyruvate  (cytosol)
   Genes: PCC8801_3795

11. 5,10-Methylenetetrahydrofolate:glycine hydroxymethyltransferase (rxn00692), EC 2.1.2.1
   H2O + 5-10-Methylenetetrahydrofolate + Glycine ⇌ Tetrahydrofolate + L-Serine  (cytosol)
   Genes: PCC8801_0756

12. L-Serine:glyoxylate aminotransferase (rxn00424), EC 2.6.1.45
   L-Serine + Glyoxalate → Glycine + Hydroxypyruvate  (cytosol)
   Genes: PCC8801_3486

13. Aminoacetic acid:oxygen oxidoreductase (deaminating) (rxn00269), EC 1.4.3.19
   H2O + O2 + Glycine → NH3 + Glyoxalate + H2O2  (cytosol)
   Genes: PCC8801_4109

Genes: PCC8801_1145, PCC8801_2926, PCC8801_3795, PCC8801_0756, PCC8801_2323, PCC8801_1025, PCC8801_4028, PCC8801_2377, PCC8801_1871, PCC8801_0799, PCC8801_3049, PCC8801_1940, PCC8801_3486, PCC8801_4109